EMBL GEMs Brevundimonas bacteroides DSM 4726: Central Metabolism
Organism: Brevundimonas bacteroides DSM 4726
4 reactions and 5 genes.
The model file names no subsystems; reactions are grouped by the subsystem or pathway that their identifiers have in BiGG, VMH, KEGG or MetaCyc, so a group may be only a fragment of its pathway.

reaction | equation | compartment | EC | gene rule | PMID
IBTMr: Isobutyryl-CoA mutase | Butanoyl-CoA <-> Isobutyryl-CoA | cytosol | 5.4.99.13 | - | -
INS2D: Inositol 2-dehydrogenase | Myo-Inositol + NAD+ -> H+ + NADH + 2-Inosose | cytosol | 1.1.1.18 | WP_029416352.1 or WP_029417483.1 | -
OCOAT1: 3-oxoacid CoA-transferase (Succinyl-CoA: acetoacetate) | Acetoacetate + Succinyl-CoA -> Acetoacetyl-CoA + Succinate | cytosol | 2.8.3.5 | WP_029417899.1 or (WP_029417897.1 and WP_029417899.1) | -
PPDK: Pyruvate,phosphate dikinase. | ATP + Phosphate + Pyruvate -> AMP + H+ + Phosphoenolpyruvate + Diphosphate | cytosol | 2.7.9.1 | WP_029415706.1 | -

Genes: WP_029416352.1, WP_029417483.1, WP_029417899.1, WP_029417897.1, WP_029415706.1